Nitrotoluene degradation in Brucella suis VBI22
Subsystem of Path2Models BMID000000140389, a genome-scale metabolic model of Brucella suis VBI22. It holds 3 reactions and 1 gene.
The model assigns no subsystems; reactions are grouped by the KEGG pathway of their KEGG reaction, so a group may be only a fragment of its pathway. Arrows are two-way because the pipeline did not curate directions.

1. R08042 (MNXR17785_i), EC 1.-.-.-
   H2O + 2-hydroxylamino-4,6-dinitrotoluene + 2 NAD(+) <=> 2 H(+) + 2 NADH(2-) + 2,4,6-trinitrotoluene  (intracellular)
   Genes: BSVBI22_B0893

2. R08017 (MNXR17762_i), EC 1.-.-.-
   2 H(+) + 2 NADH(2-) + 2,4,6-trinitrotoluene <=> 4-hydroxylamino-2,6-dinitrotoluene + H2O + 2 NAD(+)  (intracellular)
   Genes: BSVBI22_B0893

3. R08014 (MNXR8970_i), EC 1.-.-.-, 1.7.1.-
   2 H(+) + 2,4,6-trinitrotoluene + 2 NADPH <=> 4-hydroxylamino-2,6-dinitrotoluene + H2O + 2 NADP(+)  (intracellular)
   Genes: BSVBI22_B0893